De Novo Triacylglycerol Biosynthesis TG(10:0/i-13:0/i-22:0) (SMP0108862, PW109905)

Organism: Bos taurus
Category: Metabolic

Summary:
A triglyceride (TG, triacylglycerol, TAG, or triacylglyceride) is an ester derived from glycerol and three fatty acids. Triglycerides are the main constituents of body fat in humans and other animals, as well as vegetable fat. They are also present in the blood to enable the bidirectional transference of adipose fat and blood glucose from the liver, and are a major component of human skin oils (Wikipedia). De novo biosynthesis of triglycerides is also known as the phosphatidic acid pathway, and it is mainly associated with the liver and adipose tissue. All membrane-localized enzymes are coloured dark green in the image. First, dihydroxyacetone phosphate (or glycerone phosphate) from glycolysis is used by the cytosolic enzyme glycerol-3-phosphate dehydrogenase [NAD(+)] to synthesize sn-glycerol 3-phosphate. Second, the mitochondrial outer membrane enzyme glycerol-3-phosphate acyltransferase esterifies an acyl-group to the sn-1 position of sn-glycerol 3-phosphate to form 1-acyl-sn-glycerol 3-phosphate (lysophosphatidic acid or LPA). The next three steps are localized to the endoplasmic reticulum membrane. The enzyme 1-acyl-sn-glycerol-3-phosphate acyltransferase converts LPA into phosphatidic acid (1,2-diacyl-sn-glycerol 3-phosphate) by esterifying an acyl-group to the sn-2 position of the glycerol backbone. Next, magnesium-dependent phosphatidate phosphatase catalyzes the conversion of phosphatidic acid into diacylglycerol. Last, the enzyme diacylglycerol O-acyltransferase synthesizes triacylglycerol from diacylglycerol and a fatty acyl-CoA.

Proteins:
Glycerol-3-phosphate dehydrogenase [NAD(+)], cytoplasmic (GPD1, Q5EA88); Dihydroxyacetone phosphate acyltransferase (GNPAT, A4IF87); Lipin 1 (LPIN1, E1BPE8); Diacylglycerol O-acyltransferase 1 (DGAT1, Q8MK44); 1-acyl-sn-glycerol-3-phosphate acyltransferase alpha (AGPAT1, Q95JH2)

Metabolites:
Coenzyme A; DG(10:0/i-13:0/0:0); Decanoyl-CoA; Dihydroxyacetone phosphate; Glycerol 3-phosphate; Hydrogen Ion; Isodocosanoyl-CoA; Isotridecanoyl-CoA; LPA(10:0/0:0); NAD; NADH; PA(10:0/i-13:0); Phosphate; TG(10:0/i-13:0/i-22:0); Water

Reactions:
1. NADH + Dihydroxyacetone phosphate + Hydrogen Ion => NAD + Glycerol 3-phosphate; catalysed by Glycerol-3-phosphate dehydrogenase [NAD(+)], cytoplasmic (GPD1)
2. Decanoyl-CoA + Glycerol 3-phosphate => Coenzyme A + LPA(10:0/0:0); catalysed by Dihydroxyacetone phosphate acyltransferase (GNPAT)
3. Transport: LPA(10:0/0:0) [Mitochondrial Outer Membrane] => LPA(10:0/0:0) [Endoplasmic Reticulum Membrane]
4. LPA(10:0/0:0) + Isotridecanoyl-CoA => Coenzyme A + PA(10:0/i-13:0); catalysed by 1-acyl-sn-glycerol-3-phosphate acyltransferase alpha (AGPAT1)
5. Water + PA(10:0/i-13:0) => DG(10:0/i-13:0/0:0) + Phosphate; catalysed by Lipin 1 (LPIN1)
6. DG(10:0/i-13:0/0:0) + Isodocosanoyl-CoA => Coenzyme A + TG(10:0/i-13:0/i-22:0); catalysed by Diacylglycerol O-acyltransferase 1 (DGAT1)

Linked pathways:
Glycolysis via Dihydroxyacetone phosphate